AGORA 1.03 Slackia exigua ATCC 700122, a genome-scale metabolic model of Slackia exigua ATCC 700122: subsystems with one or two reactions

beta-Alanine metabolism
1. Aminobutyraldehyde Dehydrogenase (ABUTD), EC 1.2.1.-, 1.2.1.19, 1.2.1.3
   4-Aminobutanal + Water + Nicotinamide adenine dinucleotide -> 4-Aminobutanoate + 2 proton + Nicotinamide adenine dinucleotide - reduced  (cytosol)
   Genes: g.2778.peg.1622
2. Aspartate 1-Decarboxylase (ASP1DC), EC 4.1.1.11, 4.1.1.15
   L-aspartate(1-) + proton -> beta-alanine + carbon dioxide  (cytosol)

Glutathione metabolism
1. Alanyl Aminopeptidase (Cys-Gly) (AMPTASECG), EC 3.4.11.1, 3.4.11.2, 3.4.11.23
   L-cysteinylglycine + Water -> L-cysteine + Glycine  (cytosol)
   Genes: (g.2778.peg.1348 or g.2778.peg.127) or g.2778.peg.1750
2. Glutathione Peroxidase (GTHP)
   2 Reduced glutathione + Hydrogen peroxide -> Oxidized glutathione + 2 Water  (cytosol)
   Genes: g.2778.peg.808 or g.2778.peg.808

Biotin metabolism
1. biotin-carboxyl-carrier-protein:carbon-dioxide ligase (ADP-forming) (BTNCLi)
   Holocarboxylase (biotin covalent bound to Lys residue of apoC) + ATP + Bicarbonate -> ADP + Carboxybiotin-carboxyl-carrier protein + proton + hydrogenphosphate  (cytosol)
   Genes: g.2778.peg.1197 and unknown genes

Others
1. NG,NG-Dimethyl-L-arginine dimethylamidohydrolase (DMLARGAH)
   NG,NG-Dimethyl-L-arginine + Water <-> L-citrulline + Dimethylamine  (cytosol)
   Genes: g.2778.peg.216 or g.2778.peg.56
2. Peptide-methionine thioredoxin-disulfide S-oxidoreductase (TRDOXOX)
   Water + Peptide-L-methionine + Oxidized thioredoxin <-> Peptide-L-methionine (R)-S-oxide + Reduced thioredoxin  (cytosol)
   Genes: g.2778.peg.687

Nucleotide sugar metabolism
1. Glucose-1-Phosphate Thymidylyltransferase (G1PTT), EC 2.7.7.24
   dTTP + D-Glucose 1-phosphate + proton -> dTDP-glucose(2-) + Diphosphate  (cytosol)
   Genes: unknown gene
2. DTDPglucose 4, 6-Dehydratase (TDPGDH), EC 4.2.1.46
   dTDP-glucose(2-) -> dTDP-4-dehydro-6-deoxy-alpha-D-glucose(2-) + Water  (cytosol)
   Genes: unknown gene

tRNA Charging
1. glutamyl-tRNA reductase (GLUTRR), EC 1.2.1.70
   L-Glutamyl-tRNA(Glu) + proton + Nicotinamide adenine dinucleotide phosphate - reduced -> L-Glutamate 1-semialdehyde + Nicotinamide adenine dinucleotide phosphate + tRNA (Glu)  (cytosol)
   Genes: g.2778.peg.1427
2. Glutamyl-tRNA synthetase (GLUTRS), EC 6.1.1, 6.1.1.17, 6.1.1.24
   ATP + L-glutamate(1-) + tRNA (Glu) -> AMP + L-Glutamyl-tRNA(Glu) + Diphosphate  (cytosol)
   Genes: g.2778.peg.1331

Tetrahydrobiopterin metabolism
1. GTP Cyclohydrolase I (GTPCI), EC 3.5.4.16
   GTP + Water -> 7,8-dihydroneopterin 3-triphosphate(4-) + Formate + proton  (cytosol)
   Genes: 649764.3.peg.1085

Miscellaneous
1. Carboxylic Acid Dissociation (H2CO3D)
   carbon dioxide + Water <-> proton + Bicarbonate  (cytosol)
2. Inorganic Triphosphatase (PPA2), EC 3.6.1.25
   Water + triphosphate(5-) -> proton + hydrogenphosphate + Diphosphate  (cytosol)

Benzoate degradation
1. 3-oxoadipate enol-lactone hydrolase (OXOAEL), EC 3.1.1.24
   5-Oxo-4,5-dihydrofuran-2-acetate + Water -> 3-Oxoadipate + proton  (cytosol)
   Genes: g.2778.peg.1506

Oxidative phosphorylation
1. Inorganic Diphosphatase (PPA), EC 3.6.1.1
   Water + Diphosphate -> proton + 2 hydrogenphosphate  (cytosol)
   Genes: g.2778.peg.1508

Pentose and glucuronate interconversions
1. L-ribulose-5-phosphate 3-epimerase (RB5PE)
   L-Ribulose 5-phosphate <-> L-Xylulose 5-phosphate  (cytosol)
   Genes: 649764.3.peg.95
2. xylose isomerase (XYLI1), EC 5.3.1.5
   aldehydo-D-xylose <-> D-xylulose  (cytosol)
   Genes: g.2778.peg.1436

Vitamin A metabolism
1. Retinol Dehydrogenase (All-Trans) (RDH1), EC 1.1.1.1, 1.1.1.105
   Nicotinamide adenine dinucleotide + All-trans-Retinol <-> proton + Nicotinamide adenine dinucleotide - reduced + All-trans-Retinal  (cytosol)
   Genes: g.2778.peg.1369

Carbon fixation in photosynthetic organisms
1. Sedoheptulose 1,7-bisphosphate 1-phosphohydrolase (S17BPH)
   Water + Sedoheptulose 1,7-bisphosphate -> hydrogenphosphate + Sedoheptulose 7-phosphate  (cytosol)
   Genes: g.2778.peg.823

ROS detoxification
1. hydrogen peroxide reductase (thioredoxin) (THIORDXi), EC 1.11.1.15, 1.11.1.16
   Hydrogen peroxide + Reduced thioredoxin -> 2 Water + Oxidized thioredoxin  (cytosol)
   Genes: g.2778.peg.1748

Fructose and mannose metabolism
1. Triokinase (TRIOK), EC 2.7.1.28
   ATP + D-Glyceraldehyde -> ADP + Glyceraldehyde 3-phosphate + proton  (cytosol)
   Genes: g.2778.peg.236
2. xylose isomerase (XYLI2), EC 5.3.1.5
   D-glucose <-> D-Fructose  (cytosol)
   Genes: g.2778.peg.1436

Bile acid synthesis
1. Alcohol Dehydrogenase Bile Acid Biosynthesis (r0739)
   Nicotinamide adenine dinucleotide + 5beta-cholestane-3alpha,7alpha,26-triol <-> proton + Nicotinamide adenine dinucleotide - reduced + 3alpha,7alpha-dihydroxy-5beta-cholestan-26-al  (cytosol)
   Genes: g.2778.peg.1369